Glutamate metabolism in Pseudomonas putida KT2440
Subsystem of iJN1463_naringeninB12 (ivanmm25/FLYCOP_tools), a genome-scale metabolic model of Pseudomonas putida KT2440. It holds 11 reactions and 12 genes.
The model file names no subsystems; reactions are grouped by the subsystem or pathway that their identifiers have in BiGG, VMH, KEGG or MetaCyc, so a group may be only a fragment of its pathway.

- L-Glutamate 5-phosphate + H+ + NADPH => L-Glutamate 5-semialdehyde + NADP+ + Phosphate in the cytosol. Glutamate-5-semialdehyde dehydrogenase (EC 1.2.1.41), encoded by PP_4811.
- L-Glutamate 5-phosphate + H+ + NADPH <=> L-Glutamate 5-semialdehyde + NADP+ + Phosphate in the cytosol. Glutamate-5-semialdehyde dehydrogenase (EC 1.2.1.41), encoded by PP_4811.
- L-Glutamine + H2O => L-Glutamate + Ammonium in the periplasm. Glutaminase (EC 1.4.1.13, 1.4.7.1, 3.5.1.2), encoded by PP_2453.
- ATP + L-Glutamate + Ammonium => ADP + L-Glutamine + H+ + Phosphate in the cytosol. Glutamine synthetase (EC 6.3.1.2), encoded by PP_5046.
- ATP + L-Glutamine + L-Glutamyl-tRNA(Gln) + H2O => ADP + L-Glutamate + L-Glutaminyl-tRNA(Gln) + H+ + Phosphate in the cytosol. Glutamyl-tRNA(Gln) amidotransferase (EC 6.3.5.7), encoded by PP_0930 and PP_0931 and PP_0932.
- ATP + L-Cysteine + L-Glutamate => ADP + Gamma-L-Glutamyl-L-cysteine + H+ + Phosphate in the cytosol. Gamma-glutamylcysteine synthetase (EC 6.3.2.2), encoded by PP_0243.
- L-Glutamate + H2O + NAD+ <=> 2-Oxoglutarate + H+ + NADH + Ammonium in the cytosol. Glutamate dehydrogenase  NAD (EC 1.4.1.2, 1.4.1.3, 1.4.1.4), encoded by PP_2080.
- L-Glutamate + H2O + NADP+ <=> 2-Oxoglutarate + H+ + NADPH + Ammonium in the cytosol. Glutamate dehydrogenase (NADP) (EC 1.4.1.13, 1.4.1.3, 1.4.1.4), encoded by PP_0675.
- 2-Oxoglutarate + L-Glutamine + H+ + NADPH => 2 L-Glutamate + NADP+ in the cytosol. Glutamate synthase (NADPH) (EC 1.4.1.13), encoded by PP_5075 and PP_5076.
- ATP + L-Glutamate + Ammonium => ADP + L-Glutamine + H+ + Phosphate in the cytosol. Glutamine synthetase (EC 6.3.1.2), encoded by PP_5046.
- ATP + L-Cysteine + L-Glutamate => ADP + Gamma-L-Glutamyl-L-cysteine + H+ + Phosphate in the cytosol. Gamma-glutamylcysteine synthetase (EC 6.3.2.2), encoded by PP_0243 or PP_3253.